One subsystem of AGORA2 Enterococcus faecium 7330446 2, a genome-scale metabolic model of Enterococcus faecium 7330446 2, version 2.01: 12 reactions and 5 genes.

- Glyceraldehyde 3-phosphate + H+ + Pyruvate → CO2 + 1-deoxy-D-xylulose 5-phosphate in the cytosol. 1-deoxy-D-xylulose 5-phosphate synthase (EC 4.1.3.37), encoded by 1157420.3.1382.peg.
- 1-deoxy-D-xylulose 5-phosphate + H+ + NADPH → 2-C-methyl-D-erythritol 4-phosphate + NADP+ in the cytosol. 1-deoxy-D-xylulose reductoisomerase (EC 1.1.1.267), no gene assigned.
- 2-C-methyl-D-erythritol 4-phosphate + CTP + H+ → 4-(cytidine 5-diphospho)-2-C-methyl-D-erythritol + Diphosphate in the cytosol. 2-C-methyl-D-erythritol 4-phosphate cytidylyltransferase (EC 2.7.7.60), encoded by SE7_RS14145.
- 4-(cytidine 5-diphospho)-2-C-methyl-D-erythritol + ATP → 2-phospho-4-(cytidine 5-diphospho)-2-C-methyl-D-erythritol + ADP + H+ in the cytosol. 4-(cytidine 5-diphospho)-2-C-methyl-D-erythritol kinase (EC 2.7.1.148), encoded by SE7_RS04195.
- 2-phospho-4-(cytidine 5-diphospho)-2-C-methyl-D-erythritol → 2-C-methyl-D-erythritol 2,4-cyclodiphosphate + CMP in the cytosol. 2-C-methyl-D-erythritol 2,4-cyclodiphosphate synthase (EC 4.6.1.12), no gene assigned.
- 2-C-methyl-D-erythritol 2,4-cyclodiphosphate + NADH → 1-hydroxy-2-methyl-2-(E)-butenyl 4-diphosphate + H2O + NAD+ in the cytosol. 2C-methyl-D-erythritol 2,4 cyclodiphosphate dehydratase (EC 1.17.7.1), no gene assigned.
- 1-hydroxy-2-methyl-2-(E)-butenyl 4-diphosphate + H+ + NADH → Dimethylallyl diphosphate + H2O + NAD+ in the cytosol. 1-hydroxy-2-methyl-2-(E)-butenyl 4-diphosphate reductase (dmpp) (EC 1.17.1.2), no gene assigned.
- 2-trans,6-trans,10-trans-geranylgeranyl diphosphate(3-) + Isopentenyl diphosphate → all-trans-Pentaprenyl diphosphate + Diphosphate in the cytosol. geranylgeranyltranstransferase (EC 2.5.1.81), encoded by SE7_RS03780 or SE7_RS03775.
- Isopentenyl diphosphate + all-trans-Pentaprenyl diphosphate → all-trans-Hexaprenyl diphosphate + Diphosphate in the cytosol. trans-pentaprenyltranstransferase (EC 2.5.1.90), encoded by SE7_RS03780 or SE7_RS03775.
- all-trans-Hexaprenyl diphosphate + Isopentenyl diphosphate → all-trans-Heptaprenyl diphosphate + Diphosphate in the cytosol. trans-hexaprenyltranstransferase (EC 2.5.1.30), encoded by SE7_RS03780 and SE7_RS03775.
- all-trans-Heptaprenyl diphosphate + Isopentenyl diphosphate → all-trans-Octaprenyl diphosphate + Diphosphate in the cytosol. all-trans-Heptaprenyltransferase (EC 2.5.1.90), no gene assigned.
- Farnesyl diphosphate + 4 Isopentenyl diphosphate → all-trans-Heptaprenyl diphosphate + 4 Diphosphate in the cytosol. prenyl transferase (EC 2.5.1.30), no gene assigned.

Subsystem: Terpenoid backbone biosynthesis